One subsystem of GCA_000011065.1 (dienerlab/2026_strain_course), a genome-scale metabolic model of an organism or community that the file does not name: 10 reactions and 7 genes.

- Homocysteine + 5-Methyltetrahydrofolate → L-Methionine + Tetrahydrofolate in the cytosol. 5-Methyltetrahydrofolate:L-homocysteine S-methyltransferase (EC 2.1.1.13), encoded by AE015928_1_186.
- ATP + Formate + Tetrahydrofolate → ADP + Phosphate + 10-Formyltetrahydrofolate in the cytosol. Formate:tetrahydrofolate ligase (ADP-forming) (EC 6.3.4.3), encoded by AE015928_1_756.
- H2O + 10-Formyltetrahydrofolate → H+ + Formate + Tetrahydrofolate in the cytosol. 10-Formyltetrahydrofolate amidohydrolase (EC 3.5.1.10), encoded by AE015928_1_1417.
- H2O + Glycine + 5-10-Methylenetetrahydrofolate ⇌ L-Serine + Tetrahydrofolate in the cytosol. 5,10-Methylenetetrahydrofolate:glycine hydroxymethyltransferase (EC 2.1.2.1), encoded by AE015928_1_757.
- L-Serine + H4MPT → H2O + Glycine + 5,10-Methylenetetrahydromethanopterin in the cytosol. 5,10-methylenetetrahydromethanopterin:glycine hydroxymethyltransferase (EC 2.1.2.1), encoded by AE015928_1_757. Closed in the default model.
- NAD + Glycine + Tetrahydrofolate → CO2 + NADH + NH3 + 5-10-Methylenetetrahydrofolate in the cytosol. glycine synthase (EC 1.4.4.2), encoded by AE015928_1_1176.
- NADP + 5-10-Methylenetetrahydrofolate ⇌ NADPH + 5-10-Methenyltetrahydrofolate in the cytosol. 5,10-methylenetetrahydrofolate:NADP+ oxidoreductase (EC 1.5.1.5), encoded by AE015928_1_1648.
- H2O + 5-10-Methenyltetrahydrofolate ⇌ H+ + 10-Formyltetrahydrofolate in the cytosol. 5,10-Methenyltetrahydrofolate 5-hydrolase(decyclizing) (EC 3.5.4.9), encoded by AE015928_1_1648.
- ATP + 5-Formyltetrahydrofolate → ADP + Phosphate + 5-10-Methenyltetrahydrofolate in the cytosol. 5-Formyltetrahydrofolate cyclo-ligase (ADP-forming) (EC 6.3.3.2), encoded by AE015928_1_2746.
- 5-Methyltetrahydropteroyltri-L-glutamate + Selenohomocysteine ⇌ Tetrahydropteroyltri-L-glutamate + Selenomethionine in the cytosol. 5-methyltetrahydropteroyltri-L-glutamate:L-selenohomocysteine Se-methyltransferase (EC 2.1.1.13), encoded by AE015928_1_186.

Genes: AE015928_1_756, AE015928_1_1417, AE015928_1_757, AE015928_1_186, AE015928_1_1648, AE015928_1_1176, AE015928_1_2746

Subsystem: folate transformations I